Nucleotides in an organism or community that the file does not name
Subsystem of SRR9221955.asm1 (Gibbons-Lab/2021_microbiome_course_data), a genome-scale metabolic model of an organism or community that the file does not name. It holds 5 reactions and 2 genes.
The model file names no subsystems; reactions are grouped by the subsystem or pathway that their identifiers have in BiGG, VMH, KEGG or MetaCyc, so a group may be only a fragment of its pathway.

1. Adenylate kinase (d form) (ADKd)
   DAMP + DATP ⇌ 2 DADP  (cytosol)
   Genes: k79_42_56

2. ADPglucose diphosphatase (ADPGLC), EC 3.6.1.13, 3.6.1.21, 3.6.1.9
   ADPglucose + H2O → AMP + D-Glucose 1-phosphate + 2 H+  (cytosol)
   Genes: k79_94_27

3. Adenylate kinase (CPK1)
   CMP + CTP ⇌ 2 CDP  (cytosol)
   Genes: k79_42_56

4. Adenylate kinase (CYTK2_1)
   CTP + DCMP ⇌ CDP + DCDP  (cytosol)
   Genes: k79_42_56

5. Sulfate adenylyltransferase (SADT), EC 2.7.7.4
   ATP + H+ + Sulfate → Adenosine 5'-phosphosulfate + Diphosphate  (cytosol)